Organism: Saccharomyces cerevisiae S288C
Source: YMDB

Reactions of these enzymes among the pathway's metabolites:
1. PA(10:0/16:1(9Z)) + Hydrogen Ion + Cytidine triphosphate => Pyrophosphate + CDP-DG(10:0/16:1(9Z)); enzyme: Phosphatidate cytidylyltransferase (CDS1), Phosphatidate cytidylyltransferase, mitochondrial (TAM41)
2. CDP-DG(10:0/16:1(9Z)) + Glycerol 3-phosphate => PGP(16:0/16:0) + Hydrogen Ion + Cytidine monophosphate; enzyme: CDP-diacylglycerol--glycerol-3-phosphate 3-phosphatidyltransferase (PGS1)
3. PGP(16:0/16:0) + water => phosphate + PG(16:0/16:0); enzyme: Phosphatidylglycerophosphatase GEP4, mitochondrial (GEP4)
4. PG(16:0/16:0) + CDP-DG(18:1(11Z)/24:1(11Z)) => Cytidine monophosphate + Hydrogen Ion + CL(10:0/16:1(9Z)/18:1(11Z)/24:1(11Z)); enzyme: Cardiolipin synthase (CRD1)
5. CL(10:0/16:1(9Z)/18:1(11Z)/24:1(11Z)) => 1-MLCL(0:0/16:0/16:0/16:0); enzyme: Cld1p (N1P9W4)
6. 2-MLCL(16:0/16:0/16:0/0:0) => CL(10:0/16:1(9Z)/18:1(11Z)/24:1(11Z)); enzyme: Taz1p (N1NWI7)

Proteins:
Probable 1-acyl-sn-glycerol-3-phosphate acyltransferase (SLC1, YDL052C, P33333); Glycerol-3-phosphate O-acyltransferase 1 (GPT1, YBL011W, P32784); Glycerol-3-phosphate O-acyltransferase 2 (GPT2, YKR067W, P36148); Lysophospholipid acyltransferase (ALE1, YOR175C, Q08548); CDP-diacylglycerol--glycerol-3-phosphate 3-phosphatidyltransferase (PGS1, YCL004W, P25578); Phosphatidate cytidylyltransferase (CDS1, YBR029C, P38221); Cardiolipin synthase (CRD1, YDL142C, Q07560); Lipase 5 (TGL5, YOR081C, Q12043); Lipase 4 (TGL4, YKR089C, P36165); Phosphatidylglycerophosphatase GEP4, mitochondrial (GEP4, YHR100C, P38812); Taz1p (N1NWI7); Cld1p (N1P9W4); Mitochondrial distribution and morphology protein 35 (MDM35, YKL053C-A, O60200); Mitochondrial distribution and morphology protein 10 (MDM10, YAL010C, P18409); Maintenance of mitochondrial morphology protein 1 (MMM1, YLL006W, P41800); Mitochondrial distribution and morphology protein 34 (MDM34, YGL219C, P53083); Phosphatidate cytidylyltransferase, mitochondrial (TAM41, YGR046W, P53230); Protein UPS1, mitochondrial (UPS1, YLR193C, Q05776); Lysophosphatidic acid:oleoyl-CoA acyltransferase 1 (LOA1, YPR139C, Q06508); Mitochondrial distribution and morphology protein 12 (MDM12, YOL009C, Q92328)

Metabolites:
Coenzyme A; Glycerol 3-phosphate; Pyrophosphate; LPA(16:0/0:0); Cytidine triphosphate; Palmityl-CoA; Dihydroxyacetone phosphate; Cytidine monophosphate; NADPH; NADP; hexadec-2-enoyl-CoA; palmitoyl-CoA; hydron; water; phosphate; PA(16:0/16:1(9Z)); CL(10:0/16:1(9Z)/18:1(11Z)/24:1(11Z)); 1-MLCL(0:0/16:0/16:0/16:0); 2-MLCL(16:0/16:0/16:0/0:0); CDP-DG(10:0/16:1(9Z)); CDP-DG(18:1(11Z)/24:1(11Z)); PA(10:0/16:1(9Z)); PGP(16:0/16:0); PG(16:0/16:0); Glycerone phosphate

Pathway: Cardiolipin Biosynthesis CL(10:0/16:1(9Z)/18:1(11Z)/24:1(11Z)) (PW005536)